Generated by homology with MetaCyc database (JunGeng/Microbiota-D3): Ac/N-end rule pathway
Organism: Methanobrevibacter smithii ATCC 35061
6 reactions and 1 gene.

1. methionine aminopeptidase, EC 3.4.11.18
   L-methionyl-L-valyl-Protein + H2O => L-methionine + (2S)-2-ammonio-3-methylbutanoyl  (system)
   Genes: map [WP_004035905.1]

2. methionine aminopeptidase, EC 3.4.11.18
   L-methionyl-L-threonyl-Protein + H2O => L-methionine + (2S,3R)-2-ammonio-3-hydroxybutanoyl  (system)
   Genes: map [WP_004035905.1]

3. methionine aminopeptidase, EC 3.4.11.18
   L-methionyl-L-seryl-Protein + H2O => L-methionine + N-terminal-L-Serine  (system)
   Genes: map [WP_004035905.1]

4. methionine aminopeptidase, EC 3.4.11.18
   L-methionyl-glycyl-Protein + H2O => L-methionine + N-terminal-glycine  (system)
   Genes: map [WP_004035905.1]

5. methionine aminopeptidase, EC 3.4.11.18
   L-methionyl-L-cysteinyl-Protein + H2O => L-methionine + (2R)-2-ammonio-3-sulfanylpropanoyl  (system)
   Genes: map [WP_004035905.1]

6. methionine aminopeptidase, EC 3.4.11.18
   L-methionyl-L-alanyl-Protein + H2O => L-methionine + N-terminal-L-alanine  (system)
   Genes: map [WP_004035905.1]